Exchange and demand reactions in Faecalicoccus pleomorphus
Subsystem of 1323.0 (lanl/friendlyNets), a genome-scale metabolic model of Faecalicoccus pleomorphus. It holds 83 reactions.

Boundary reactions, extracellular space, both ways: L-methionine R-oxide; Pb; Salicin; Cd2+; GLUM; D-Fructose; L-Glutamate; Na+; H+; Ca2+; Cu2+; L-Leucine; D-Mannitol; Ni2+; hexanesulfonate; Maltose; K+; Nicotinamide ribonucleotide; Phosphate; L-Methionine; Sucrose; ethanesulfonate; Dulcose; Taurine; Spermidine; D-Methionine; N-Acetyl-D-glucosamine; Gly-Cys; Ursin; Putrescine; XAN; Riboflavin; Sorbitol; D-Mannose; Fe2+; Isethionate; butanesulfonate; L-Methionine S-oxide; Hg2+; L-Cysteate; D-Glucose; MOPS; TRHL; Sulfoacetate; L-Isoleucine; BIOT; L-Ascorbate; methanesulfonate; Uracil; L-Valine; CELB; Cl-; H2O; Mg; fe3; O2; CO2.
Boundary reactions, cytosol, leaves the system: Biomass; glycogen(n-1); S-Adenosyl-4-methylthio-2-oxobutanoate.
Boundary reactions, extracellular space, enters the system: Thiamin; Mn2+; Deoxyadenosine; Folate; Chorismate; dATP; L-Tryptophan; GSH; TTP; Zn2+; Co2+; CoA; Ala-His; GTP; 8-Amino-7-oxononanoate; Heme; L-Tyrosine; S-Adenosyl-L-methionine; L-Phenylalanine; 4-Hydroxybenzoate; 1,2-Diacyl-sn-glycerol dioctadecanoyl; Ala-Ala.
Boundary reactions, extracellular space, leaves the system: 7-8-Diaminononanoate.